One subsystem of SRR22360834_bin.7 (ParkinsonLab/Chicken_microbiome), a genome-scale metabolic model of an organism or community that the file does not name: 12 reactions and 2 genes.

reaction | equation | compartment | EC | gene rule | PMID
Acetyl-CoA carbon-dioxide ligase | Acetyl-CoA + carboxybiotin -> Malonyl-CoA + BIOT | cytosol | 2.1.3.15 | - | -
Malonyl-CoA:[acyl-carrier-protein] S-malonyltransferase | Malonyl-CoA + ACP -> CoA + Malonyl-acyl-carrierprotein- | cytosol | 2.3.1.39 | k141_59022_2699_1788 | -
Octanoyl-[acyl-carrier protein]:malonyl-[acyl-carrier-protein] C-acyltransferase (decarboxylating) | H+ + Octanoyl-ACP + Malonyl-acyl-carrierprotein- -> CO2 + 3-oxodecanoyl-acp + ACP | cytosol | 2.3.1.180 | k141_59022_3633_2719 | -
acetyl-CoA:[acyl-carrier-protein] S-acetyltransferase | Acetyl-CoA + ACP <-> CoA + Acetyl-ACP | cytosol | 2.3.1.180 | k141_59022_3633_2719 | -
Acyl-[acyl-carrier-protein]:malonyl-[acyl-carrier-protein] C-acyltransferase (decarboxylating) | H+ + Malonyl-acyl-carrierprotein- + Acetyl-ACP -> CO2 + ACP + Acetoacetyl-ACP | cytosol | 2.3.1.180 | k141_59022_3633_2719 | -
Tetradecanoyl-[acyl-carrier protein]:malonyl-[acyl-carrier-protein] C-acyltransferase (decarboxylating) | H+ + Malonyl-acyl-carrierprotein- + Myristoyl-ACP -> CO2 + ACP + 3-oxohexadecanoyl-acp | cytosol | 2.3.1.180 | k141_59022_3633_2719 | -
dodecanoyl-[acyl-carrier-protein]:malonyl-[acyl-carrier-protein] C-acyltransferase (decarboxylating) | H+ + Malonyl-acyl-carrierprotein- + Dodecanoyl-ACP -> CO2 + ACP + 3-oxotetradecanoyl-acp | cytosol | 2.3.1.180 | k141_59022_3633_2719 | -
butyryl-[acyl-carrier protein]:malonyl-[acyl-carrier-protein] C-acyltransferase (decarboxylating) | H+ + Malonyl-acyl-carrierprotein- + Butyryl-ACP -> CO2 + ACP + 3-Oxohexanoyl-[acp] | cytosol | 2.3.1.180 | k141_59022_3633_2719 | -
Decanoyl-[acyl-carrier protein]:malonyl-[acyl-carrier-protein] C-acyltransferase (decarboxylating) | H+ + Malonyl-acyl-carrierprotein- + Decanoyl-ACP -> CO2 + ACP + 3-oxododecanoyl-acp | cytosol | 2.3.1.180 | k141_59022_3633_2719 | -
hexanoyl-[acyl-carrier protein]:malonyl-[acyl-carrier-protein] C-acyltransferase (decarboxylating) | H+ + Malonyl-acyl-carrierprotein- + Hexanoyl-ACP -> CO2 + ACP + 3-oxooctanoyl-acp | cytosol | 2.3.1.180 | k141_59022_3633_2719 | -
beta-ketoacyl-ACP synthase (2) | H+ + Acetyl-CoA + Malonyl-acyl-carrierprotein- -> CoA + CO2 + Acetoacetyl-ACP | cytosol | 2.3.1.180 | k141_59022_3633_2719 | -
Acetyl-CoA:carbon-dioxide ligase (ADP-forming) | Acetyl-CoA + Carboxybiotin-carboxyl-carrier protein -> Malonyl-CoA + Holo-[carboxylase] | cytosol | 2.1.3.15 | - | -

Subsystem: fatty acid biosynthesis initiation I